One subsystem of target_model_temp_malcoa (kaist-sbml/gem), a genome-scale metabolic model of an organism or community that the file does not name: 3 reactions and 3 genes.

1. L-glutamate:NAD+ oxidoreductase (deaminating)
   H2O + L-Glutamate + NAD+ <=> Ammonium + H+ + 2-Oxoglutarate + NADH  (cytoplasm)
   Genes: SVEN_RS32010

2. L-Asparagine amidohydrolase
   L-Aspartate + Ammonium <=> H2O + L-Asparagine  (cytoplasm)
   Genes: SVEN_RS08095

3. L-aspartate:ammonia ligase (AMP-forming)
   Diphosphate + AMP + L-Asparagine + H+ <=> ATP + Ammonium + L-Aspartate  (cytoplasm)
   Genes: SVEN_RS00935

Subsystem: Alanine, aspartate and glutamate metabolism